Pathway: Metabolic pathways - Kinneretia aquatilis (part 5 of 8)
KEGG pathway paqa01100
Organism: Kinneretia aquatilis (Prokaryotes > Bacteria > Betaproteobacteria > Roseateles)
Projected from a reference pathway through KEGG orthologs, so not all of it need apply to this organism.

## De novo pyrimidine biosynthesis, glutamine (+ PRPP) => UMP (module M00051, partly present)
Step 1: L-Glutamine <=> Carbamoyl phosphate. 2 ATP + L-Glutamine + HCO3- + H2O <=> 2 ADP + Orthophosphate + L-Glutamate + Carbamoyl phosphate (R00575, EC 6.3.5.5). Catalysed by carbamoyl-phosphate synthase large subunit: carB (K9V56_013080); carbamoyl-phosphate synthase small subunit: carA (K9V56_013085).
Step 2: Carbamoyl phosphate <=> N-Carbamoyl-L-aspartate. Carbamoyl phosphate + L-Aspartate <=> Orthophosphate + N-Carbamoyl-L-aspartate (R01397, EC 2.1.3.2). Catalysed by aspartate carbamoyltransferase catalytic subunit: K9V56_017100.
Step 3: N-Carbamoyl-L-aspartate <=> (S)-Dihydroorotate. (S)-Dihydroorotate + H2O <=> N-Carbamoyl-L-aspartate (R01993, EC 3.5.2.3). Catalysed by dihydroorotase: pyrC (K9V56_005415), K9V56_017095.
Step 4: (S)-Dihydroorotate <=> Orotate. (S)-Dihydroorotate + Quinone <=> Orotate + Hydroquinone (R01868, EC 1.3.5.2). Catalysed by dihydroorotate dehydrogenase: K9V56_010155.
Step 5: Orotate + 5-Phospho-alpha-D-ribose 1-diphosphate <=> Orotidine 5'-phosphate. Orotidine 5'-phosphate + Diphosphate <=> Orotate + 5-Phospho-alpha-D-ribose 1-diphosphate (R01870, EC 2.4.2.10). Catalysed by orotate phosphoribosyltransferase: pyrE (K9V56_022330).
Step 6: Orotidine 5'-phosphate <=> UMP. Orotidine 5'-phosphate <=> UMP + CO2 (R00965, EC 4.1.1.23). Catalysed by orotidine-5'-phosphate decarboxylase: pyrF (K9V56_021735).

## NAD biosynthesis, tryptophan => quinolinate => NAD (module M00912, partly present)
Step 1: L-Tryptophan <=> L-Formylkynurenine. L-Tryptophan + Oxygen <=> L-Formylkynurenine (R00678, EC 1.13.11.11). Catalysed by tryptophan 2,3-dioxygenase: kynA (K9V56_009105).
Step 2: L-Formylkynurenine <=> L-Kynurenine. L-Formylkynurenine + H2O <=> Formate + L-Kynurenine (R01959, EC 3.5.1.9). Catalysed by arylformamidase: kynB (K9V56_009115).
Step 3: L-Kynurenine <=> 3-Hydroxy-L-kynurenine. Reaction R01960. No gene is listed for this step.
Step 4: 3-Hydroxy-L-kynurenine <=> 3-Hydroxyanthranilate. 3-Hydroxy-L-kynurenine + H2O <=> 3-Hydroxyanthranilate + L-Alanine (R02668, EC 3.7.1.3). Catalysed by kynureninase: kynU (K9V56_009110).
Step 5: 3-Hydroxyanthranilate <=> 2-Amino-3-carboxymuconate semialdehyde. Reaction R02665. No gene is listed for this step.
Step 6: 2-Amino-3-carboxymuconate semialdehyde <=> Quinolinate. Quinolinate + H2O <=> 2-Amino-3-carboxymuconate semialdehyde (R04293). Non-enzymatic.
Step 7: Quinolinate <=> Nicotinate D-ribonucleotide. Reaction R03348 (nadC), as in step 3 of module M00115.
Step 8: Nicotinate D-ribonucleotide <=> Deamino-NAD+. Reaction R03005 (nadD), as in step 4 of module M00115.
Step 9: Deamino-NAD+ <=> NAD+. Reaction R00257 (K9V56_007350), as in step 5 of module M00115.

## Thiamine biosynthesis, prokaryotes, AIR (+ DXP/glycine) => TMP/TPP (module M00895, partly present)
Step 1: Sulfur-carrier protein <=> Adenylyl-[sulfur-carrier protein]. Reaction R07459. No gene is listed for this step.
Step 2: Adenylyl-[sulfur-carrier protein] <=> Thiocarboxy-[sulfur-carrier protein]. Reaction R07461. No gene is listed for this step.
Step 3: New starting compound: Glycine <=> Iminoglycine. Glycine + Oxygen <=> Iminoglycine + Hydrogen peroxide (R07463, EC 1.4.3.19). Catalysed by glycine oxidase: K9V56_004620.
Step 4: 1-Deoxy-D-xylulose 5-phosphate + Iminoglycine + Thiocarboxy-[sulfur-carrier protein] <=> 2-[(2R,5Z)-2-Carboxy-4-methylthiazol-5(2H)-ylidene]ethyl phosphate. 1-Deoxy-D-xylulose 5-phosphate + Iminoglycine + Thiocarboxy-[sulfur-carrier protein] <=> 2-[(2R,5Z)-2-Carboxy-4-methylthiazol-5(2H)-ylidene]ethyl phosphate + Sulfur-carrier protein + 2 H2O (R10247, EC 2.8.1.10). Catalysed by thiazole synthase: K9V56_004610.
Step 5: 2-[(2R,5Z)-2-Carboxy-4-methylthiazol-5(2H)-ylidene]ethyl phosphate <=> 2-(2-Carboxy-4-methylthiazol-5-yl)ethyl phosphate. Reaction R09977. No gene is listed for this step.
Step 6: New starting compound: Aminoimidazole ribotide <=> 4-Amino-2-methyl-5-(phosphooxymethyl)pyrimidine. Aminoimidazole ribotide + S-Adenosyl-L-methionine <=> 4-Amino-2-methyl-5-(phosphooxymethyl)pyrimidine + 5'-Deoxyadenosine + L-Methionine + Formate + CO (R03472, EC 4.1.99.17). Catalysed by phosphomethylpyrimidine synthase: thiC (K9V56_004625).
Step 7: 4-Amino-2-methyl-5-(phosphooxymethyl)pyrimidine <=> 4-Amino-5-hydroxymethyl-2-methylpyrimidine diphosphate. ATP + 4-Amino-2-methyl-5-(phosphooxymethyl)pyrimidine <=> ADP + 4-Amino-5-hydroxymethyl-2-methylpyrimidine diphosphate (R04509, EC 2.7.4.7). Catalysed by hydroxymethylpyrimidine/phosphomethylpyrimidine kinase: K9V56_017385; hydroxymethylpyrimidine kinase / phosphomethylpyrimidine kinase / thiamine-phosphate diphosphorylase: K9V56_004605.
Step 8: 4-Amino-5-hydroxymethyl-2-methylpyrimidine diphosphate + 2-(2-Carboxy-4-methylthiazol-5-yl)ethyl phosphate <=> Thiamin monophosphate. 4-Amino-5-hydroxymethyl-2-methylpyrimidine diphosphate + 2-(2-Carboxy-4-methylthiazol-5-yl)ethyl phosphate <=> Thiamin monophosphate + Diphosphate + CO2 (R10712, EC 2.5.1.3). Catalysed by hydroxymethylpyrimidine kinase / phosphomethylpyrimidine kinase / thiamine-phosphate diphosphorylase: K9V56_004605.
Step 9: Thiamin monophosphate <=> Thiamin diphosphate. ATP + Thiamin monophosphate <=> ADP + Thiamin diphosphate (R00617, EC 2.7.4.16). Catalysed by thiamine-monophosphate kinase: thiL (K9V56_021400).

## Pyridoxal phosphate biosynthesis, erythrose-4P => pyridoxal-P (module M00124, partly present)
Step 1: D-Erythrose 4-phosphate <=> 4-Phospho-D-erythronate. Reaction R01825. No gene is listed for this step.
Step 2: 4-Phospho-D-erythronate <=> 2-Oxo-3-hydroxy-4-phosphobutanoate. Reaction R04210. No gene is listed for this step.
Step 3: 2-Oxo-3-hydroxy-4-phosphobutanoate <=> O-Phospho-4-hydroxy-L-threonine. O-Phospho-4-hydroxy-L-threonine + 2-Oxoglutarate <=> 2-Oxo-3-hydroxy-4-phosphobutanoate + L-Glutamate (R05085, EC 2.6.1.52). Catalysed by phosphoserine aminotransferase: serC.
Step 4: O-Phospho-4-hydroxy-L-threonine <=> 2-Amino-3-oxo-4-phosphonooxybutyrate. O-Phospho-4-hydroxy-L-threonine + NAD+ <=> 2-Amino-3-oxo-4-phosphonooxybutyrate + NADH + H+ (R05681, EC 1.1.1.262). Catalysed by 4-hydroxythreonine-4-phosphate dehydrogenase: pdxA (K9V56_005650).
Step 5: 2-Amino-3-oxo-4-phosphonooxybutyrate <=> 3-Amino-2-oxopropyl phosphate. 2-Amino-3-oxo-4-phosphonooxybutyrate <=> 3-Amino-2-oxopropyl phosphate + CO2 (R07406, EC 1.1.1.262). Catalysed by 4-hydroxythreonine-4-phosphate dehydrogenase: pdxA.
Step 6: 3-Amino-2-oxopropyl phosphate <=> Pyridoxine phosphate. 3-Amino-2-oxopropyl phosphate + 1-Deoxy-D-xylulose 5-phosphate <=> Pyridoxine phosphate + Orthophosphate + 2 H2O (R05838, EC 2.6.99.2). Catalysed by pyridoxine 5-phosphate synthase: K9V56_016655.
Step 7: Pyridoxine phosphate <=> Pyridoxal phosphate. Pyridoxine phosphate + Oxygen <=> Hydrogen peroxide + Pyridoxal phosphate (R00278, EC 1.4.3.5). Catalysed by pyridoxamine 5'-phosphate oxidase: pdxH (K9V56_011100).

## Methylcitrate cycle (module M00982, partly present)
Step 1: Oxaloacetate + Propanoyl-CoA <=> 2-Methylcitrate. Reaction R00931. No gene is listed for this step.
Step 2: 2-Methylcitrate <=> 2-Methyl-trans-aconitate. Reaction R11263. No gene is listed for this step.
Step 3: 2-Methyl-trans-aconitate <=> (Z)-But-2-ene-1,2,3-tricarboxylate. Reaction R11264. No gene is listed for this step.
Step 4: (Z)-But-2-ene-1,2,3-tricarboxylate <=> (2S,3R)-3-Hydroxybutane-1,2,3-tricarboxylate. (2S,3R)-3-Hydroxybutane-1,2,3-tricarboxylate <=> (Z)-But-2-ene-1,2,3-tricarboxylate + H2O (R04425, EC 4.2.1.99). Catalysed by aconitate hydratase 2 / 2-methylisocitrate dehydratase: acnB; aconitate hydratase A / 2-methylisocitrate dehydratase: acnA.
Step 5: (2S,3R)-3-Hydroxybutane-1,2,3-tricarboxylate <=> Succinate. (2S,3R)-3-Hydroxybutane-1,2,3-tricarboxylate <=> Pyruvate + Succinate (R00409, EC 4.1.3.30). Catalysed by isocitrate/methylisocitrate lyase: aceA.
Step 6: Succinate <=> Fumarate. Reaction R02164 (sdhA, K9V56_010390, sdhC, sdhD), as in step 8 of module M00009.
Step 7: Fumarate <=> (S)-Malate. Reaction R01082 (K9V56_013170, fumC), as in step 9 of module M00009.
Step 8: (S)-Malate <=> Oxaloacetate. Reaction R00342 (K9V56_010365), as in step 10 of module M00009.

## Galactonate degradation, De Ley-Doudoroff pathway, galactonate => glycerate-3P (module M00552, partly present)
Step 1: D-Galactonate <=> 2-Dehydro-3-deoxy-D-galactonate. Reaction R03033. No gene is listed for this step.
Step 2: 2-Dehydro-3-deoxy-D-galactonate <=> 2-Dehydro-3-deoxy-6-phospho-D-galactonate. ATP + 2-Dehydro-3-deoxy-D-galactonate <=> ADP + 2-Dehydro-3-deoxy-6-phospho-D-galactonate (R03387, EC 2.7.1.58). Catalysed by 2-dehydro-3-deoxygalactonokinase: K9V56_007065.
Step 3: 2-Dehydro-3-deoxy-6-phospho-D-galactonate <=> D-Glyceraldehyde 3-phosphate. 2-Dehydro-3-deoxy-6-phospho-D-galactonate <=> Pyruvate + D-Glyceraldehyde 3-phosphate (R01064, EC 4.1.2.21). Catalysed by 2-dehydro-3-deoxyphosphogalactonate aldolase: K9V56_007060.
Step 4: D-Glyceraldehyde 3-phosphate <=> 3-Phospho-D-glyceroyl phosphate. Reaction R01061 (gap), as in step 6 of module M00001.
Step 5: 3-Phospho-D-glyceroyl phosphate <=> 3-Phospho-D-glycerate. Reaction R01512 (K9V56_020375), as in step 7 of module M00001.

## UDP-ManNAc3NAcA biosynthesis, UDP-GlcNAc => UDP-ManNAc3NAcA (module M01035, partly present)
Step 1: UDP-N-acetyl-alpha-D-glucosamine <=> UDP-N-acetyl-2-amino-2-deoxy-D-glucuronate. UDP-N-acetyl-alpha-D-glucosamine + 2 NAD+ + H2O <=> UDP-N-acetyl-2-amino-2-deoxy-D-glucuronate + 2 NADH + 2 H+ (R00421, EC 1.1.1.136). Catalysed by UDP-N-acetyl-D-glucosamine/UDP-N-acetyl-D-galactosamine dehydrogenase: K9V56_012870, K9V56_016055.
Step 2: UDP-N-acetyl-2-amino-2-deoxy-D-glucuronate <=> UDP-2-acetamido-2-deoxy-alpha-D-ribo-hex-3-uluronate. UDP-N-acetyl-2-amino-2-deoxy-D-glucuronate + NAD+ <=> UDP-2-acetamido-2-deoxy-alpha-D-ribo-hex-3-uluronate + NADH + H+ (R10140, EC 1.1.1.335). Catalysed by UDP-N-acetyl-2-amino-2-deoxyglucuronate dehydrogenase: K9V56_016895.
Step 3: UDP-2-acetamido-2-deoxy-alpha-D-ribo-hex-3-uluronate <=> UDP-2-acetamido-3-amino-2,3-dideoxy-alpha-D-glucuronate. UDP-2-acetamido-2-deoxy-alpha-D-ribo-hex-3-uluronate + L-Glutamate <=> UDP-2-acetamido-3-amino-2,3-dideoxy-alpha-D-glucuronate + 2-Oxoglutarate (R10141, EC 2.6.1.98). Catalysed by UDP-2-acetamido-2-deoxy-ribo-hexuluronate aminotransferase: K9V56_016885.
Step 4: UDP-2-acetamido-3-amino-2,3-dideoxy-alpha-D-glucuronate <=> UDP-2,3-diacetamido-2,3-dideoxy-alpha-D-glucuronate. Acetyl-CoA + UDP-2-acetamido-3-amino-2,3-dideoxy-alpha-D-glucuronate <=> CoA + UDP-2,3-diacetamido-2,3-dideoxy-alpha-D-glucuronate (R10100, EC 2.3.1.201). Catalysed by UDP-2-acetamido-3-amino-2,3-dideoxy-glucuronate N-acetyltransferase: K9V56_016890.
Step 5: UDP-2,3-diacetamido-2,3-dideoxy-alpha-D-glucuronate <=> UDP-2,3-diacetamido-2,3-dideoxy-alpha-D-mannuronate. Reaction R09600. No gene is listed for this step.

## Pantothenate biosynthesis, valine/L-aspartate => pantothenate (module M00119, partly present)
Step 1: L-Valine <=> 3-Methyl-2-oxobutanoic acid. Reaction R01214. No gene is listed for this step.
Step 2: 3-Methyl-2-oxobutanoic acid <=> 2-Dehydropantoate. 5,10-Methylenetetrahydrofolate + 3-Methyl-2-oxobutanoic acid + H2O <=> Tetrahydrofolate + 2-Dehydropantoate (R01226, EC 2.1.2.11). Catalysed by 3-methyl-2-oxobutanoate hydroxymethyltransferase: panB (K9V56_001040).
Step 3: 2-Dehydropantoate <=> (R)-Pantoate. (R)-Pantoate + NADP+ <=> 2-Dehydropantoate + NADPH + H+ (R02472, EC 1.1.1.169). Catalysed by 2-dehydropantoate 2-reductase: K9V56_005880, K9V56_015085.
Step 4: New starting compound: L-Aspartate <=> beta-Alanine. Reaction R00489. No gene is listed for this step.
Step 5: (R)-Pantoate + beta-Alanine <=> Pantothenate. ATP + (R)-Pantoate + beta-Alanine <=> AMP + Diphosphate + Pantothenate (R02473, EC 6.3.2.1). Catalysed by pantoate--beta-alanine ligase: panC (K9V56_001045).

## Isoleucine biosynthesis, pyruvate => 2-oxobutanoate (module M00535, partly present)
Step 1: Pyruvate <=> (R)-2-Methylmalate. Reaction R07399. No gene is listed for this step.
Step 2: (R)-2-Methylmalate <=> 2-Methylmaleate. (R)-2-Methylmalate <=> 2-Methylmaleate + H2O (R03896, EC 4.2.1.35). Catalysed by 3-isopropylmalate/(R)-2-methylmalate dehydratase large subunit: leuC; 3-isopropylmalate/(R)-2-methylmalate dehydratase small subunit: leuD.
Step 3: 2-Methylmaleate <=> D-erythro-3-Methylmalate. 2-Methylmaleate + H2O <=> D-erythro-3-Methylmalate (R03898, EC 4.2.1.35). Catalysed by 3-isopropylmalate/(R)-2-methylmalate dehydratase large subunit: leuC; 3-isopropylmalate/(R)-2-methylmalate dehydratase small subunit: leuD.
Step 4: D-erythro-3-Methylmalate <=> 2-Oxobutanoate. 2-Oxobutanoate + CO2 + NADH + H+ <=> D-erythro-3-Methylmalate + NAD+ (R00994, EC 1.1.1.85). Catalysed by 3-isopropylmalate dehydrogenase: leuB.

## Hydroxyproline degradation, trans-4-hydroxy-L-proline => 2-oxoglutarate (module M00948, partly present)
Step 1: Hydroxyproline <=> cis-4-Hydroxy-D-proline (R03296, EC 5.1.1.8). Catalysed by 4-hydroxyproline epimerase: K9V56_020460.
Step 2: cis-4-Hydroxy-D-proline <=> 1-Pyrroline-4-hydroxy-2-carboxylate. cis-4-Hydroxy-D-proline + Acceptor <=> 1-Pyrroline-4-hydroxy-2-carboxylate + Reduced acceptor (R11428, EC 1.5.99.-). Catalysed by D-hydroxyproline dehydrogenase subunit beta: K9V56_020465; D-hydroxyproline dehydrogenase subunit alpha: K9V56_020475; D-hydroxyproline dehydrogenase subunit gamma: K9V56_020470.
Step 3: 1-Pyrroline-4-hydroxy-2-carboxylate <=> 2,5-Dioxopentanoate. 1-Pyrroline-4-hydroxy-2-carboxylate + H2O <=> 2,5-Dioxopentanoate + Ammonia (R02280, EC 3.5.4.22). Catalysed by 1-pyrroline-4-hydroxy-2-carboxylate deaminase: K9V56_020450.
Step 4: 2,5-Dioxopentanoate <=> 2-Oxoglutarate. Reaction R00264. No gene is listed for this step.

## Thiamine salvage pathway, HMP/HET => TMP (module M00899, partly present)
Step 1: 5-(2-Hydroxyethyl)-4-methylthiazole <=> 4-Methyl-5-(2-phosphooxyethyl)thiazole. Reaction R04448. No gene is listed for this step.
Step 2: New starting compound: 4-Amino-5-hydroxymethyl-2-methylpyrimidine <=> 4-Amino-2-methyl-5-(phosphooxymethyl)pyrimidine. ATP + 4-Amino-5-hydroxymethyl-2-methylpyrimidine <=> ADP + 4-Amino-2-methyl-5-(phosphooxymethyl)pyrimidine (R03471, EC 2.7.1.49). Catalysed by hydroxymethylpyrimidine/phosphomethylpyrimidine kinase: K9V56_017385; hydroxymethylpyrimidine kinase / phosphomethylpyrimidine kinase / thiamine-phosphate diphosphorylase: K9V56_004605.
Step 3: 4-Amino-2-methyl-5-(phosphooxymethyl)pyrimidine <=> 4-Amino-5-hydroxymethyl-2-methylpyrimidine diphosphate. Reaction R04509 (K9V56_017385, K9V56_004605), as in step 7 of module M00895.
Step 4: 4-Amino-5-hydroxymethyl-2-methylpyrimidine diphosphate + 4-Methyl-5-(2-phosphooxyethyl)thiazole <=> Thiamin monophosphate. 4-Amino-5-hydroxymethyl-2-methylpyrimidine diphosphate + 4-Methyl-5-(2-phosphooxyethyl)thiazole <=> Diphosphate + Thiamin monophosphate (R03223, EC 2.5.1.3). Catalysed by hydroxymethylpyrimidine kinase / phosphomethylpyrimidine kinase / thiamine-phosphate diphosphorylase: K9V56_004605.

## C10-C20 isoprenoid biosynthesis, bacteria (module M00364, partly present)
Step 1: Dimethylallyl diphosphate + Isopentenyl diphosphate <=> Geranyl diphosphate. Dimethylallyl diphosphate + Isopentenyl diphosphate <=> Diphosphate + Geranyl diphosphate (R01658, EC 2.5.1.1). Catalysed by farnesyl diphosphate synthase: K9V56_006960.
Step 2: Geranyl diphosphate + Isopentenyl diphosphate <=> trans,trans-Farnesyl diphosphate. Geranyl diphosphate + Isopentenyl diphosphate <=> Diphosphate + trans,trans-Farnesyl diphosphate (R02003, EC 2.5.1.10). Catalysed by farnesyl diphosphate synthase: K9V56_006960.
Step 3: trans,trans-Farnesyl diphosphate + Isopentenyl diphosphate <=> Geranylgeranyl diphosphate. Reaction R02061. No gene is listed for this step.

## GDP-DDmanHep biosynthesis, sedoheptulose-7P => GDP-DDmanHep (module M01028, partly present)
Step 1: Sedoheptulose 7-phosphate <=> D-glycero-alpha-D-manno-Heptose 7-phosphate (R09769, EC 5.3.1.28). Catalysed by D-sedoheptulose 7-phosphate isomerase: K9V56_004790.
Step 2: D-glycero-alpha-D-manno-Heptose 7-phosphate <=> D-glycero-alpha-D-manno-Heptose 1,7-bisphosphate. Reaction R09770. No gene is listed for this step.
Step 3: D-glycero-alpha-D-manno-Heptose 1,7-bisphosphate <=> D-glycero-alpha-D-manno-Heptose 1-phosphate. D-glycero-alpha-D-manno-Heptose 1,7-bisphosphate + H2O <=> D-glycero-alpha-D-manno-Heptose 1-phosphate + Orthophosphate (R09771, EC 3.1.3.83). Catalysed by D-glycero-D-manno-heptose 1,7-bisphosphate phosphatase: gmhB (K9V56_004490).
Step 4: D-glycero-alpha-D-manno-Heptose 1-phosphate <=> GDP-D-glycero-alpha-D-manno-heptose. Reaction R09772. No gene is listed for this step.

## CMP-Leg5Ac7Ac biosynthesis, UDP-BacNAc4NAc => CMP-Leg5Ac7Ac (module M01011, partly present)
Step 1: UDP-N,N'-diacetylbacillosamine <=> 2,4-Diacetamido-2,4,6-trideoxy-D-mannopyranose. UDP-N,N'-diacetylbacillosamine + H2O <=> UDP + 2,4-Diacetamido-2,4,6-trideoxy-D-mannopyranose (R10187, EC 3.2.1.184). Catalysed by GDP/UDP-N,N'-diacetylbacillosamine 2-epimerase (hydrolysing): neuC (K9V56_020870).
Step 2: 2,4-Diacetamido-2,4,6-trideoxy-D-mannopyranose <=> N,N'-Diacetyllegionaminate. 2,4-Diacetamido-2,4,6-trideoxy-D-mannopyranose + Phosphoenolpyruvate + H2O <=> N,N'-Diacetyllegionaminate + Orthophosphate (R10304, EC 2.5.1.101). Catalysed by N,N'-diacetyllegionaminate synthase: neuB (K9V56_020865).
Step 3: N,N'-Diacetyllegionaminate <=> CMP-N,N'-diacetyllegionaminate. Reaction R10182. No gene is listed for this step.

## Further reactions
(25R)-3alpha,7alpha,12alpha-Trihydroxy-5beta-cholestan-26-oyl-CoA <=> (25S)-3alpha,7alpha,12alpha-Trihydroxy-5beta-cholestan-26-oyl-CoA (R08734, EC 5.1.99.4). Catalysed by alpha-methylacyl-CoA racemase: K9V56_008905.
(25R)-3alpha,7alpha-Dihydroxy-5beta-cholestanoyl-CoA <=> (25S)-3alpha,7alpha-Dihydroxy-5beta-cholestanoyl-CoA (R08739, EC 5.1.99.4). Catalysed by alpha-methylacyl-CoA racemase: K9V56_008905.
3-Oxopropanoate <=> 3-Hydroxypropanoate. 3-Hydroxypropanoate + NADP+ <=> 3-Oxopropanoate + NADPH + H+ (R09289, EC 1.1.1.-). Catalysed by 3-hydroxypropanoate dehydrogenase: K9V56_001345.
3-Hydroxypropionyl-CoA <=> Propenoyl-CoA. 3-Hydroxypropionyl-CoA <=> Propenoyl-CoA + H2O (R03045, EC 4.2.1.17). Catalysed by enoyl-CoA hydratase: K9V56_016905.
3-Oxo-OPC8-CoA <=> OPC6-CoA. OPC6-CoA + Acetyl-CoA <=> CoA + 3-Oxo-OPC8-CoA (R07891, EC 2.3.1.16). Catalysed by acetyl-CoA acyltransferase: K9V56_006715, K9V56_005345.
3-Oxo-OPC6-CoA <=> OPC4-CoA. OPC4-CoA + Acetyl-CoA <=> CoA + 3-Oxo-OPC6-CoA (R07895, EC 2.3.1.16). Catalysed by acetyl-CoA acyltransferase: K9V56_006715, K9V56_005345.
3-Oxo-OPC4-CoA <=> (+)-7-Isojasmonic acid CoA. (+)-7-Isojasmonic acid CoA + Acetyl-CoA <=> CoA + 3-Oxo-OPC4-CoA (R07899, EC 2.3.1.16). Catalysed by acetyl-CoA acyltransferase: K9V56_006715, K9V56_005345.
Acetoacetyl-CoA <=> (R)-3-Hydroxybutanoyl-CoA. (R)-3-Hydroxybutanoyl-CoA + NADP+ <=> Acetoacetyl-CoA + NADPH + H+ (R01977, EC 1.1.1.36). Catalysed by acetoacetyl-CoA reductase: phbB (K9V56_006480).
(2S)-Ethylmalonyl-CoA <=> (2R)-Ethylmalonyl-CoA (R09979, EC 5.1.99.1). Catalysed by methylmalonyl-CoA/ethylmalonyl-CoA epimerase: K9V56_021425.
2-Oxoglutarate <=> L-Glutamate. L-Glutamate + NADP+ + H2O <=> 2-Oxoglutarate + Ammonia + NADPH + H+ (R00248, EC 1.4.1.13, 1.4.1.3). Catalysed by glutamate dehydrogenase (NAD(P)+): K9V56_022105; glutamate synthase (NADPH) large chain: K9V56_005080; glutamate synthase (NADPH) small chain: K9V56_005085.
D-Erythrose 4-phosphate + Glycerone phosphate <=> Sedoheptulose 1,7-bisphosphate. Sedoheptulose 1,7-bisphosphate <=> Glycerone phosphate + D-Erythrose 4-phosphate (R01829, EC 4.1.2.13). Catalysed by fructose-bisphosphate aldolase, class II: fba.
Geranylgeranyl diphosphate <=> Prephytoene diphosphate. 2 Geranylgeranyl diphosphate <=> Diphosphate + Prephytoene diphosphate (R02065, EC 2.5.1.32). Catalysed by 15-cis-phytoene synthase: hpnD (K9V56_007430).
Prephytoene diphosphate <=> 15-cis-Phytoene. Prephytoene diphosphate <=> Diphosphate + 15-cis-Phytoene (R04218, EC 2.5.1.32). Catalysed by 15-cis-phytoene synthase: hpnD.
trans-Anhydromevalonate 5-phosphate <=> Isopentenyl phosphate. trans-Anhydromevalonate 5-phosphate <=> Isopentenyl phosphate + CO2 (R12895, EC 4.1.1.126). Catalysed by flavin prenyltransferase: K9V56_017725.
5-Oxopentanoate <=> Glutarate. 5-Oxopentanoate + NAD+ + H2O <=> Glutarate + NADH + H+ (R02401, EC 1.2.1.20). Catalysed by succinate-semialdehyde dehydrogenase / glutarate-semialdehyde dehydrogenase: K9V56_008065.
Glutarate <=> Glutaryl-CoA. Glutarate + Succinyl-CoA <=> Glutaryl-CoA + Succinate (R13035, EC 2.8.3.-). Catalysed by glutaryl-CoA transferase: K9V56_003900.
Glutaryl-CoA <=> Crotonoyl-CoA. Glutaryl-CoA + Electron-transferring flavoprotein <=> Crotonoyl-CoA + Reduced electron-transferring flavoprotein + CO2 (R02488, EC 1.3.8.6). Catalysed by glutaryl-CoA dehydrogenase: K9V56_009185.
L-Lysine <=> D-Lysine (R00460, EC 5.1.1.10). Catalysed by amino-acid racemase: K9V56_003000, K9V56_011590.
Delta1-Piperideine-2-carboxylate <=> L-Pipecolate. L-Pipecolate + NADP+ <=> Delta1-Piperideine-2-carboxylate + NADPH + H+ (R02203, EC 1.5.1.1). Catalysed by 1-piperideine-2-carboxylate/1-pyrroline-2-carboxylate reductase [NAD(P)H]: K9V56_017615.
L-2-Aminoadipate 6-semialdehyde <=> L-2-Aminoadipate (R13037). Catalysed by L-aminoadipate-semialdehyde dehydrogenase: K9V56_020570.
L-2-Aminoadipate <=> 2-Oxoadipate. L-2-Aminoadipate + 2-Oxoglutarate <=> 2-Oxoadipate + L-Glutamate (R01939, EC 2.6.1.39). Catalysed by 2-aminoadipate transaminase: K9V56_003005.
2-Phosphoglycolate <=> Glycolate. 2-Phosphoglycolate + H2O <=> Glycolate + Orthophosphate (R01334, EC 3.1.3.18). Catalysed by phosphoglycolate phosphatase: gph (K9V56_003560), K9V56_016615.
Glycolate + Oxygen <=> Glyoxylate + Hydrogen peroxide (R00475, EC 1.1.3.15). Catalysed by glycolate dehydrogenase FAD-linked subunit: K9V56_002645; glycolate dehydrogenase FAD-binding subunit: glcE (K9V56_002640); glycolate dehydrogenase iron-sulfur subunit: glcF (K9V56_002635).
Glyoxylate + L-Glutamate <=> 2-Oxoglutarate + Glycine. Glycine + 2-Oxoglutarate <=> Glyoxylate + L-Glutamate (R00372, EC 2.6.1.-). Catalysed by 2-aminoadipate transaminase: K9V56_003005.
Glyoxylate <=> Glycine. L-Alanine + Glyoxylate <=> Pyruvate + Glycine (R00369, EC 2.6.1.-). Catalysed by 2-aminoadipate transaminase: K9V56_003005.
Hydroxypyruvate <=> D-Glycerate. D-Glycerate + NADP+ <=> Hydroxypyruvate + NADPH + H+ (R01392, EC 1.1.1.79, 1.1.1.81). Catalysed by glyoxylate/hydroxypyruvate/2-ketogluconate reductase: K9V56_006115; glyoxylate/hydroxypyruvate reductase: K9V56_021385.
4-Methoxy-2,2'-bipyrrole-5-carbaldehyde + 2-Methyl-3-n-amyl-pyrrole <=> Prodigiosin. 4-Methoxy-2,2'-bipyrrole-5-carbaldehyde + 2-Methyl-3-n-amyl-pyrrole + ATP <=> Prodigiosin + ADP + Orthophosphate (R11662). Catalysed by prodigiosin/undecylprodigiosin synthetase: K9V56_011340.
alpha-D-Ribose 1-phosphate <=> D-Ribose 1,5-bisphosphate. ADP + alpha-D-Ribose 1-phosphate <=> AMP + D-Ribose 1,5-bisphosphate (R11535, EC 2.7.1.212). Catalysed by alpha-D-ribose-1-phosphate 5-kinase (ADP): K9V56_021215.
Demethylmenaquinol <=> Menaquinol. Demethylmenaquinol + S-Adenosyl-L-methionine <=> Menaquinol + S-Adenosyl-L-homocysteine (R09736, EC 2.1.1.163). Catalysed by demethylmenaquinone methyltransferase / 2-methoxy-6-polyprenyl-1,4-benzoquinol methylase: K9V56_000365, ubiE.
Coproporphyrin III <=> Fe-coproporphyrin III. Fe-coproporphyrin III + 2 H+ <=> Coproporphyrin III + Fe2+ (R11329, EC 4.99.1.9). Catalysed by protoporphyrin/coproporphyrin ferrochelatase: hemH.
Pyruvate <=> L-Alanine. L-Alanine + 2-Oxoglutarate <=> Pyruvate + L-Glutamate (R00258, EC 2.6.1.2). Catalysed by alanine-synthesizing transaminase: K9V56_014885.
Anthraniloyl-CoA <=> 2-Methylquinolin-4-ol. Anthraniloyl-CoA + 2 Malonyl-CoA <=> 2-Methylquinolin-4-ol + 3 CO2 + 3 CoA (R12049, EC 2.3.1.-). Catalysed by acyl carrier protein: acpP (K9V56_016705).
Indoleglycerol phosphate <=> Indole. Indoleglycerol phosphate <=> Indole + D-Glyceraldehyde 3-phosphate (R02340, EC 4.2.1.20). Catalysed by tryptophan synthase alpha chain: trpA; tryptophan synthase beta chain: trpB.
Acetate <=> Acetyl-CoA. ATP + Acetate + CoA <=> AMP + Diphosphate + Acetyl-CoA (R00235, EC 6.2.1.1). Catalysed by acetyl-CoA synthetase: acs (K9V56_013145).
D-Glucose 1-phosphate <=> UDP-glucose. UTP + D-Glucose 1-phosphate <=> Diphosphate + UDP-glucose (R00289, EC 2.7.7.9). Catalysed by UTP--glucose-1-phosphate uridylyltransferase: galU (K9V56_013565).
L-Gulonate <=> L-Gulono-1,4-lactone. L-Gulono-1,4-lactone + H2O <=> L-Gulonate (R02933, EC 3.1.1.17). Catalysed by gluconolactonase: K9V56_004415.
5,10-Methylenetetrahydrofolate <=> 5-Methyltetrahydrofolate. 5-Methyltetrahydrofolate + NAD+ <=> 5,10-Methylenetetrahydrofolate + NADH + H+ (R07168, EC 1.5.1.54). Catalysed by methylenetetrahydrofolate reductase (NADH): metF (K9V56_020210).
L-4-Hydroxyphenylglycine + L-Arginine + L-Serine <=> Nocardicin G. 5 ATP + 3 L-4-Hydroxyphenylglycine + L-Arginine + L-Serine + H2O <=> 5 AMP + 5 Diphosphate + Nocardicin G + L-4-Hydroxyphenylglycyl-L-arginine (R10880). Catalysed by MbtH protein: K9V56_003640.
2-Dehydro-3-deoxy-D-gluconate <=> 2-Dehydro-3-deoxy-6-phospho-D-gluconate. ATP + 2-Dehydro-3-deoxy-D-gluconate <=> ADP + 2-Dehydro-3-deoxy-6-phospho-D-gluconate (R01541, EC 2.7.1.45). Catalysed by 2-dehydro-3-deoxygluconokinase: K9V56_023160.
Thiamin monophosphate <=> Thiamine. Thiamin monophosphate + H2O <=> Thiamine + Orthophosphate (R02135, EC 3.1.3.100). Catalysed by ribosome biogenesis GTPase / thiamine phosphate phosphatase: rsgA (K9V56_013630), rsgA (K9V56_016305).
5-N-Acetyl-7-N-(D-alanyl)-legionaminic acid <=> CMP-5-N-acetyl-7-N-(D-alanyl)-legionaminic acid. 5-N-Acetyl-7-N-(D-alanyl)-legionaminic acid + CTP <=> CMP-5-N-acetyl-7-N-(D-alanyl)-legionaminic acid + Diphosphate (R12562, EC 2.7.7.-). Catalysed by 5-N-acetyl-7-N-(D-alanyl)-legionaminic acid cytidylyltransferase: K9V56_020860.
3-Ureidopropionate <=> beta-Alanine. 3-Ureidopropionate + H2O <=> beta-Alanine + CO2 + Ammonia (R00905, EC 3.5.1.6). Catalysed by beta-ureidopropionase / N-carbamoyl-L-amino-acid hydrolase: uraD (K9V56_016480).
(R)-3-Ureidoisobutyrate <=> (R)-3-Amino-2-methylpropanoate. (R)-3-Ureidoisobutyrate + H2O <=> (R)-3-Amino-2-methylpropanoate + CO2 + Ammonia (R04666, EC 3.5.1.6). Catalysed by beta-ureidopropionase / N-carbamoyl-L-amino-acid hydrolase: uraD.
5-Hydroxyisourate <=> 5-Hydroxy-2-oxo-4-ureido-2,5-dihydro-1H-imidazole-5-carboxylate. 5-Hydroxyisourate + H2O <=> 5-Hydroxy-2-oxo-4-ureido-2,5-dihydro-1H-imidazole-5-carboxylate (R06601, EC 3.5.2.17). Catalysed by 5-hydroxyisourate hydrolase: uraH (K9V56_016465).
(S)-Allantoin <=> Allantoate. (S)-Allantoin + H2O <=> Allantoate (R02425, EC 3.5.2.5). Catalysed by allantoinase: puuE (K9V56_016475).
Amylose <=> Starch (R02110, EC 2.4.1.18). Catalysed by 1,4-alpha-glucan branching enzyme: glgB (K9V56_014940).
Starch <=> Maltodextrin. Starch + n H2O <=> (n+1) Maltodextrin (R11261, EC 3.2.1.68). Catalysed by isoamylase: glgX (K9V56_014930).
L-Threonine <=> 2-Oxobutanoate. L-Threonine <=> 2-Oxobutanoate + Ammonia (R00996, EC 4.3.1.19). Catalysed by threonine dehydratase: ilvA (K9V56_004970); L-serine/L-threonine ammonia-lyase: K9V56_019540.
(Gal)1 (GlcNAc)2 (S)1 <=> (Gal)1 (GlcNAc)1 (S)1. G13074 + H2O <=> G01391 + N-Acetyl-D-glucosamine (R07809, EC 3.2.1.52). Catalysed by hexosaminidase: K9V56_000450, K9V56_012085.
(Gal)1 (GlcNAc)2 (S)2 <=> (Gal)1 (GlcNAc)1 (S)1. G13073 + H2O <=> G01391 + N-Acetyl-D-glucosamine 6-sulfate (R07810, EC 3.2.1.52). Catalysed by hexosaminidase: K9V56_000450, K9V56_012085.
L-Tryptophan <=> 7-Chloro-L-tryptophan. L-Tryptophan + FADH2 + Cl- + Oxygen + H+ <=> 7-Chloro-L-tryptophan + FAD + 2 H2O (R09570, EC 1.14.19.9). Catalysed by tryptophan 7-halogenase: K9V56_003700, K9V56_012105, K9V56_015905, K9V56_019865.
7,8-Dihydroneopterin 3'-triphosphate <=> 6-Pyruvoyltetrahydropterin. 7,8-Dihydroneopterin 3'-triphosphate <=> 6-Pyruvoyltetrahydropterin + Triphosphate (R04286, EC 4.2.3.12). Catalysed by 6-pyruvoyltetrahydropterin/6-carboxytetrahydropterin synthase: K9V56_023400.
Ammonia <=> L-Glutamine. ATP + L-Glutamate + Ammonia <=> ADP + Orthophosphate + L-Glutamine (R00253, EC 6.3.1.2). Catalysed by glutamine synthetase: K9V56_012720.
(2R)-3-Sulfolactate <=> 3-Sulfopyruvate. (2R)-3-Sulfolactate + NAD+ <=> 3-Sulfopyruvate + NADH + H+ (R07136, EC 1.1.1.37). Catalysed by malate dehydrogenase: K9V56_010365.
L-Arginine <=> L-Ornithine + Urea. L-Arginine + H2O <=> L-Ornithine + Urea (R00551, EC 3.5.3.1). Catalysed by arginase: rocF (K9V56_015825).
Sedoheptulose 7-phosphate <=> D-glycero-beta-D-manno-Heptose 7-phosphate (R05645, EC 5.3.1.28). Catalysed by D-sedoheptulose 7-phosphate isomerase: K9V56_004790.
D-glycero-beta-D-manno-Heptose 1,7-bisphosphate <=> D-glycero-beta-D-manno-Heptose 1-phosphate. D-glycero-beta-D-manno-Heptose 1,7-bisphosphate + H2O <=> D-glycero-beta-D-manno-Heptose 1-phosphate + Orthophosphate (R05647, EC 3.1.3.82). Catalysed by D-glycero-D-manno-heptose 1,7-bisphosphate phosphatase: gmhB.
Propanoyl-CoA <=> Propenoyl-CoA. Electron-transferring flavoprotein + Propanoyl-CoA <=> Reduced electron-transferring flavoprotein + Propenoyl-CoA (R04432, EC 1.3.8.1). Catalysed by butyryl-CoA dehydrogenase: K9V56_019350.
3-Oxopropanoate <=> Acetyl-CoA. 3-Oxopropanoate + CoA + NAD+ <=> Acetyl-CoA + CO2 + NADH + H+ (R00705, EC 1.2.1.18, 1.2.1.27). Catalysed by malonate-semialdehyde dehydrogenase (acetylating) / methylmalonate-semialdehyde dehydrogenase: K9V56_001480.
3-Oxopropanoate <=> Acetyl-CoA. 3-Oxopropanoate + CoA + NADP+ <=> Acetyl-CoA + CO2 + NADPH + H+ (R00706, EC 1.2.1.18). Catalysed by malonate-semialdehyde dehydrogenase (acetylating) / methylmalonate-semialdehyde dehydrogenase: K9V56_001480.
(GlcNAc)2 (Man)8 (Asn)1 <=> (GlcNAc)2 (Man)5 (Asn)1. G10694 + 3 H2O <=> G00012 + 3 D-Mannose (R12479, EC 3.2.1.113). Catalysed by mannosyl-oligosaccharide alpha-1,2-mannosidase: K9V56_019800.
Acetoacetate <=> (R)-3-Hydroxybutanoate. (R)-3-Hydroxybutanoate + NAD+ <=> Acetoacetate + NADH + H+ (R01361, EC 1.1.1.30). Catalysed by 3-hydroxybutyrate dehydrogenase: K9V56_014580.
1-Dephospho-KDO2-lipid A <=> 1-PEtN-KDO2-lipid A. Phosphatidylethanolamine + 1-Dephospho-KDO2-lipid A <=> Diacylglycerol + 1-PEtN-KDO2-lipid A (R12202, EC 2.7.8.43). Catalysed by lipid A ethanolaminephosphotransferase: K9V56_000875.
L-Arginine <=> N2-Succinyl-L-arginine. Succinyl-CoA + L-Arginine <=> CoA + N2-Succinyl-L-arginine (R00832, EC 2.3.1.109). Catalysed by arginine N-succinyltransferase: K9V56_014060, K9V56_014065.
